Reactions with no subsystem in Escherichia coli O157:H7 str. Sakai (part 2 of 4)
Subsystem of Escherichia_coli_O157:H7_str._Sakai_Metacyc (JunGeng/Microbiota-D3), a genome-scale metabolic model of Escherichia coli O157:H7 str. Sakai. It holds 856 reactions and 953 genes.

- CPD-16398 + L-1-PHOSPHATIDYL-ETHANOLAMINE -> CPD-16401 + 1,2-Diacyl-sn-glycerol in the system. phosphoethanolamine transferase, encoded by opgE or yhbX.
- alpha-Kdo-(2->4)-alpha-Kdo-(2->6)-lipid IVA + L-1-PHOSPHATIDYL-ETHANOLAMINE -> 1,2-Diacyl-sn-glycerol + 7-O-[2-aminoethoxy(hydroxy)phosphoryl]-alpha-D-Kdo-(2rarr4)-alpha-D-Kdo-(2rarr6)-lipid IVA in the system. Kdo2-lipid VIA phosphoethanolamine 7''-transferase (EC 2.7.8.42), encoded by eptB.
- core oligosaccharide-lipid A (E. coli K-12 core type) + L-1-PHOSPHATIDYL-ETHANOLAMINE + H+ -> lipid A-core-pyrophosphoethanolamine + 1,2-Diacyl-sn-glycerol in the system. phosphoethanolamine transferase, encoded by eptA or eptA.
- core oligosaccharide-lipid A (E. coli K-12 core type) + L-1-PHOSPHATIDYL-ETHANOLAMINE + H+ -> lipid A-core-phosphoethanolamine (hep I) + 1,2-Diacyl-sn-glycerol in the system. phosphoethanolamine transferase, encoded by pO157p81 or eptC.
- Diacylglycerol-Prolipoproteins + L-1-PHOSPHATIDYL-ETHANOLAMINE -> 2-ACYL-GPE + H+ + N-acyl-(S-1,2-diacyl-sn-glyceryl)-L-cysteine residue in the system. apolipoprotein N-acyltransferase (EC 2.3.1.269), encoded by lnt.
- alpha-D-Kdo-(2rarr4)-alpha-D-Kdo-(2rarr6)-lipid A + L-1-PHOSPHATIDYL-ETHANOLAMINE -> 7-O-[2-aminoethoxy(hydroxy)phosphoryl]-alpha-D-Kdo-(2rarr4)-alpha-D-Kdo-(2rarr6)-lipid A + 1,2-Diacyl-sn-glycerol in the system. Kdo2-lipid A phosphoethanolamine 7''-transferase (EC 2.7.8.42), encoded by eptB.
- 1-palmitoyl-sn-glycerol 3-phosphate + O-(S-9Z-hexadecenoylpantetheine-4'-phosphoryl)-L-serine residue -> Acyl carrier protein + 1-palmitoyl-2-palmitoleoyl-sn-glycerol 3-phosphate in the system. acyl-[acp]:1-acyl-sn-glycerol-3-phosphate 2-O-acyltransferase (EC 2.3.1.51), encoded by plsC.
- 1-palmitoyl-sn-glycerol 3-phosphate + Myristoyl-ACP -> Acyl carrier protein + 1-palmitoyl-2-myristoyl phosphatidate in the system. acyl-[acp]:1-acyl-sn-glycerol-3-phosphate 2-O-acyltransferase (EC 2.3.1.51), encoded by plsC.
- Cis-vaccenoyl-ACPs + sn-glycerol 3-phosphate -> Acyl carrier protein + 1-cis-vaccenoyl-sn-glycerol-3-phosphate in the system. acyl-acp:sn-glycerol-3-phosphate 1-O-acyltransferase (glycerol-3-phosphate acyltransferase) (EC 2.3.1.15), encoded by plsB.
- 1-cis-vaccenoyl-sn-glycerol-3-phosphate + O-(S-9Z-hexadecenoylpantetheine-4'-phosphoryl)-L-serine residue -> Acyl carrier protein + 1-cis-vaccenoyl-2-palmitoleoyl-sn-glycerol-3-phosphate in the system. acyl-[acp]:1-acyl-sn-glycerol-3-phosphate 2-O-acyltransferase (EC 2.3.1.51), encoded by plsC.
- sn-glycerol 3-phosphate + Myristoyl-ACP -> Acyl carrier protein + 1-myristoyl-sn-glycerol 3-phosphate in the system. acyl-acp:sn-glycerol-3-phosphate 1-O-acyltransferase (glycerol-3-phosphate acyltransferase) (EC 2.3.1.15), encoded by plsB.
- 1-myristoyl-sn-glycerol 3-phosphate + Myristoyl-ACP -> Acyl carrier protein + 1,2-dimyristoyl-sn-glycerol 3-phosphate in the system. acyl-[acp]:1-acyl-sn-glycerol-3-phosphate 2-O-acyltransferase (EC 2.3.1.51), encoded by plsC.
- 1-myristoyl-sn-glycerol 3-phosphate + O-(S-9Z-hexadecenoylpantetheine-4'-phosphoryl)-L-serine residue -> Acyl carrier protein + 1-myristoyl-2-palmitoleoyl-sn-glycerol 3-phosphate in the system. acyl-[acp]:1-acyl-sn-glycerol-3-phosphate 2-O-acyltransferase (EC 2.3.1.51), encoded by plsC.
- nigerose + H2O -> 2 D-Glucose in the system. nigerose hydrolase, encoded by ygjK.
- D-Glucose + maltohexaose <-> maltopentaose + Maltose in the system. amylomaltase (EC 2.4.1.25), encoded by malQ.
- maltopentaose + phosphate -> alpha-D-glucopyranose 1-phosphate + maltotetraose in the system. maltodextrin phosphorylase (EC 2.4.1.1), encoded by glgP.
- D-Glucose + maltopentaose <-> Maltose + maltotetraose in the system. amylomaltase (EC 2.4.1.25), encoded by malQ.
- maltohexaose + Maltose -> maltoheptaose + D-Glucose in the system. amylomaltase;maltohexaose 4-alpha-glucanotransferase, encoded by malQ.
- maltoheptaose + phosphate -> alpha-D-glucopyranose 1-phosphate + maltohexaose in the system. maltodextrin phosphorylase (EC 2.4.1.1), encoded by glgP.
- maltohexaose + phosphate -> alpha-D-glucopyranose 1-phosphate + maltopentaose in the system. maltodextrin phosphorylase (EC 2.4.1.1), encoded by glgP.
- maltopentaose + H2O -> D-Glucose + maltotetraose in the system. maltopentaose glucosidase (EC 3.2.1.20), encoded by malZ.
- D-Glucose + Hpr-pi-phospho-L-histidines -> D-glucose-6-phosphate + -His- in the system. transport and phosphorylation of D-glucopyranose;transport and phosphorylation of D-glucose;D-glucopyranose PTS permease (EC 2.7.1.199), encoded by ptsG or manX or manY or manZ or crr or agaW or sorA or sorB.
- maltohexaose + H2O -> D-Glucose + maltopentaose in the system. maltohexaose glucosidase (EC 3.2.1.20), encoded by malZ.
- maltoheptaose + H2O -> D-Glucose + maltohexaose in the system. maltoheptaose glucosidase (EC 3.2.1.20), encoded by malZ.
- 2-methyl-1,4-benzoquinone + 2 NADPH + 2 H+ -> methyl-1,4-benzoquinol + 2 NADP+ in the system. NAD(P)H:quinone oxidoreductase, encoded by qorB.
- core oligosaccharide-lipid A (E. coli K-12 core type) + di-trans,octa-cis-undecaprenyl diphosphate -> di-trans,octa-cis-undecaprenyl phosphate + lipid A-core 1-diphosphate in the system. undecaprenyl-pyrophosphate pyrophosphatase (EC 2.7.4.29), encoded by lpxT. PMID 18047581.
- methyl red + 2 NADH + 2 H+ -> anthranilate + N,N-dimethyl-1,4-phenylenediamine + 2 NAD+ in the system. FMN dependent NADH-azoreductase (EC 1.7.1.17), encoded by azoR.
- (S)-2-hydroxyglutarate + oxygen -> 2-oxoglutarate + hydrogen peroxide in the system. L-2-hydroxyglutarate oxidase, encoded by lhgO.
- 2-oxoglutarate + oxygen + an N1-ethyladenine in DNA -> acetaldehyde + CO2 + DNA with A-GO mismatch + succinate in the system. 1-ethyladenine demethylase (EC 1.14.11.33), encoded by alkB.
- DNA with A-GO mismatch + S-Adenosyl-L-methionine -> S-adenosyl-L-homocysteine + DNA containing N6-methyladenine + H+ in the system. DNA adenine methyltransferase (EC 2.1.1.72), encoded by yhdJ or dam.
- 2-oxoglutarate + 1-methyl-dATP + oxygen -> CO2 + dATP + formaldehyde + succinate in the system. 1-methyl-dATP demethylase (EC 1.14.11.33), encoded by alkB.
- dATP + H2O -> dAMP + diphosphate + H+ in the system. pyrophosphohydrolase (EC 3.6.1.9), encoded by nudB.
- dAMP + H2O -> 2'-deoxyadenosine + phosphate in the system. dAMP phosphohydrolase;dAMP phosphatase (EC 3.1.3.89), encoded by phoA or yfbR. PMID 15489502.
- 1,N6-ethenoadenine in DNA + 2-oxoglutarate + oxygen + H2O -> CO2 + glyoxal + DNA with A-GO mismatch + succinate in the system. 1,N6-ethenoadenine repair, encoded by alkB.
- glyoxal + H2O -> glycolate + H+ in the system. glyoxalase III, encoded by yajL or elbB.
- 2-oxoglutarate + 50S-Ribosomal-subunit-protein-L16-Arg + oxygen -> (3R)-3-hydroxy-L-arginine residue + CO2 + succinate in the system. protein-arginine oxygenase (EC 1.14.11.47), encoded by roxA.
- 2-oxoglutarate + Aromatic-Amino-Acids <-> Aromatic-Oxoacids + L-glutamate in the system. aromatic-amino-acid transaminase (EC 2.6.1.57), encoded by tyrB.
- ATP + L-glutamate + a [protein] C-terminal L-glutamate -> ADP + CPD0-2471 + H+ + phosphate in the system. ribosomal protein S6 modification, encoded by rimK.
- ATP + L-glutamate + a queuosine34 in tRNA -> AMP + diphosphate + 2 H+ + a tRNA containing glutamylated queuosine in the system. glutamyl-Q tRNA(Asp) synthetase, encoded by gluQ.
- 2-oxoglutarate + 1-methyl-dAMP + oxygen -> CO2 + dAMP + formaldehyde + succinate in the system. 1-methyl-dAMP demethylase (EC 1.14.11.33), encoded by alkB.
- 2-oxoglutarate + oxygen + an N3-methylcytosine in DNA -> CO2 + Cytidine-In-Single-Stranded-DNAs + formaldehyde + H+ + succinate in the system. N3-methylcytosine demethylase (EC 1.14.11.33), encoded by alkB.
- Cytidine-In-Single-Stranded-DNAs + S-Adenosyl-L-methionine -> 5-Methylcytosine-DNA + S-adenosyl-L-homocysteine + H+ in the system. DNA-cytosine methyltransferase;DNA (cytosine-5) methyltransferase (EC 2.1.1.37), encoded by dcm.
- 2-oxoglutarate + oxygen + an N1-methyladenine in DNA -> CO2 + DNA with A-GO mismatch + formaldehyde + succinate in the system. N1-methyladenine demethylase (EC 1.14.11.33), encoded by alkB.
- (S)-2-hydroxyglutarate + NAD+ <-> 2-oxoglutarate + NADH + H+ in the system. 2-oxoglutarate reductase ((S)-2-hydroxyglutarate-forming) (EC 1.1.1.399), encoded by serA.
- alpha-lactose <-> allolactose in the system. beta-galactosidase, encoded by lacZ or ebgA.
- 2 GTP -> cyclic di-3',5'-guanylate + 2 diphosphate in the system. diguanylate cyclase (EC 2.7.7.65), encoded by yaiC or ycdT or ydaM or dosC or dgcZ or yeaI or yedQ or yfiN.
- cyclic di-3',5'-guanylate + H2O -> 5'-phosphoguanylyl(3'rarr5')guanosine + H+ in the system. c-di-GMP phosphodiesterase;cyclic di-GMP phosphodiesterase (EC 3.1.4.52), encoded by yahA or ylaB or yliE or ECs_1272 or gmr or yoaD or rtn or yfeA or yfgF or yhjH or yhjK or yjcC.
- N-acetyl-alpha-neuraminate <-> N-acetyl-beta-neuraminate in the system. N-acetylneuraminate mutarotase (EC 5.1.3.24), encoded by yjhT or yjhT.
- N-acetyl-beta-neuraminate -> N-acetyl-beta-D-mannosamine + pyruvate in the system. N-acetyl-beta-neuraminate lyase (EC 4.1.3.3), encoded by nanA.
- arbutin-6-phosphate + H2O -> beta-D-glucose 6-phosphate + hydroquinone in the system. arbutin 6-phosphate glucohydrolase;arbutin-6-phosphate glucohydrolase (EC 3.2.1.86), encoded by bglB or bglA.
- hydrogen peroxide + hydroquinone <-> 1,4-benzoquinone + 2 H2O in the system. hydroquinone:hydrogen peroxide oxidoreductase, encoded by yhjA.
- dCMP + H2O -> 2'-deoxycytidine + phosphate in the system. dCMP phosphatase;dCMP phosphohydrolase (EC 3.1.3.89), encoded by phoA or yfbR.
- GDP-alpha-D-mannose + H2O -> GDP + MANNOSE + H+ in the system. GDP-mannose mannosyl hydrolase (EC 3.2.1.42), encoded by ECs_2837 or ECs_2856.
- L-idarate <-> D-glucarate in the system. L-idarate epimerase, encoded by gudD.
- GDP-alpha-D-glucose + H2O -> GDP + D-Glucose + H+ in the system. GDP-glucose glucosyl hydrolase (EC 3.2.1.42), encoded by ECs_2837 or ECs_2856.
- ALLO-THR -> acetaldehyde + glycine in the system. allothreonine acetaldehyde-lyase (glycine-forming), encoded by glyA.
- ADP + ATP + H+ -> bis(5'-adenosyl) triphosphate + diphosphate in the system. Ap3A synthetase, encoded by lysS.
- bis(5'-adenosyl) triphosphate + H2O -> ADP + AMP + 2 H+ in the system. dinucleoside polyphosphate hydrolase (EC 3.6.1.29), encoded by ushA.
- 2 ATP + H+ -> bis(5'-adenosyl) tetraphosphate + diphosphate in the system. Ap4A synthetase, encoded by entE or lysS.
- bis(5'-adenosyl) tetraphosphate + H2O -> 2 ADP + 2 H+ in the system. diadenosine tetraphosphatase (EC 3.6.1.41), encoded by apaH.
- General-Protein-Substrates + H2O -> 2 H+ + 2 C-terminal proteinogenic amino-acid residue in the system. alanyl aminopeptidase, encoded by pepN.
- L-lysine <-> (R)-beta-lysine in the system. lysine 2,3-aminomutase, encoded by epmB.
- ATP + (R)-beta-lysine + 3-methylcrotonoyl-CoA-carboxylase-lysine -> AMP + EF-P-lysyl-lysine + diphosphate + H+ in the system. EF-P-lysine lysyltransferase, encoded by epmA.
- Peptidoglycan-dimer -> GlcNAc-1-6-anhydro-MurNAc-pentapeptide + NAcMur-Peptide-NAcGlc-Undecaprenols in the system. murein hydrolase, encoded by mltD or emtA or mltF or mltB or mltA or mltC or slt.
- NAcMur-Peptide-NAcGlc-Undecaprenols + H2O -> D-alanine + NAcMur-4Peptide-NAcGlc-Undecaprenols in the system. D-Ala-D-Ala carboxypeptidase;DD carboxypeptidase;D,D-carboxypeptidase (EC 3.4.16.4), encoded by yfeW.
- DNA-3-methyladenines + H2O -> 3-methyladenine + DNA with removed adenine mismatch leaving an AP site in the system. 3 methyl-adenine DNA glycosylase (EC 3.2.2.20), encoded by tag.
- beta-D-fructofuranose 1-phosphate + H2O -> beta-D-fructofuranose + phosphate in the system. fructose-1-phosphatase, encoded by yqaB.
- D-gluconate 6-phosphate + H2O -> D-gluconate + phosphate in the system. 6-phosphogluconate phosphatase;gluconate 6-phosphate phosphatase;6-phospho D-gluconate phosphatase, encoded by phoA or yieH.
- D-gluconate + NAD+ <-> 5-dehydro-D-gluconate + NADH + H+ in the system. D-gluconate 5-dehydrogenase, encoded by ECs_1275 or ygcW or kduD.
- 4-nitrobenzaldehyde + NADPH + H+ -> 4-nitrobenzyl alcohol + NADP+ in the system. 4-nitrobenzaldehyde reductase (EC 1.1.1.91), encoded by dkgB or ECs_0335 or ECs_0338.
- GDP-alpha-D-mannose + H2O -> GMP + alpha-D-mannose 1-phosphate + 2 H+ in the system. GDP-mannose hydrolase, encoded by nudK.
- alpha-D-mannose 1-phosphate + H2O -> MANNOSE + phosphate in the system. mannose 1-phosphate phosphatase, encoded by phoA.
- dTTP + H2O -> diphosphate + H+ + dTMP in the system. dTTP pyrophosphatase;dTTP pyrophosphohydrolase (EC 3.6.1.9), encoded by nudI or yhdE.
- N-ethylmaleimide + NADPH + H+ -> N-ethylsuccinimide + NADP+ in the system. N-ethylmaleimide reductase, encoded by nemA.
- H2O + XTP -> H+ + phosphate + XDP in the system. XTPase, encoded by yjjX.
- ITP + H2O -> IDP + H+ + phosphate in the system. ITPase, encoded by yjjX.
- ADP-L-glycero-beta-D-manno-heptose + alpha-Kdo-(2->4)-alpha-Kdo-(2->6)-lipid IVA -> ADP + heptosyl-Kdo2-lipid IVA + H+ in the system. ADP-heptose:Kdo2-lipid IVA-heptosyltransferase, encoded by waaC.
- Aminopeptidase-Substrates + H2O -> Amino-Acids-20 + 2 H+ + C-terminal proteinogenic amino-acid residue in the system. aminopeptidase, encoded by mtfA or ypdF.
- Exoaminopeptidase-Substrates + H2O -> Amino-Acids-20 + 2 H+ + C-terminal proteinogenic amino-acid residue in the system. examinopeptidase, encoded by ypdE or frvX.
- N-(4-aminobenzoyl)-L-glutamate + H2O -> L-glutamate + 4-aminobenzoate in the system. p-aminobenzoylglutamate hydrolase;p-aminobenzoyl-glutamate hydrolase, encoded by abgB or abgA.
- NADH + H2O -> AMP + reduced beta-nicotinamide D-ribonucleotide + 2 H+ in the system. NADH pyrophosphatase (EC 3.6.1.22), encoded by nudC.
- GMP-N-epsilon-(N-alpha-acetyl lysine methyl ester) 5'-phosphoramidate + H2O -> N-alpha-acetyl lysine methyl ester + GMP in the system. purine nucleoside phosphoramidase, encoded by hinT.
- ATP + 1-deoxy-D-xylulose -> ADP + 1-deoxy-D-xylulose 5-phosphate + H+ in the system. 1-deoxy-D-xylulose kinase, encoded by xylB.
- Deoxy-Ribonucleoside-Monophosphates + H2O -> Deoxy-Ribonucleosides + phosphate in the system. 2'-deoxyribonucleoside 5'-monophosphate phosphatase;5'-deoxynucleotidase;5'-deoxyribonucleotidase (EC 3.1.3.89), encoded by ushA or yfbR or aphA.
- -Gln- + S-Adenosyl-L-methionine -> S-adenosyl-L-homocysteine + H+ + N(5)-methyl-L-glutamine residue in the system. protein-(glutamine-N5) methyltransferase (EC 2.1.1.297), encoded by prmC.
- 4-amino-2-methyl-5-(diphosphooxymethyl)pyrimidine + H2O -> 4-amino-2-methyl-5-(phosphooxymethyl)pyrimidine + H+ + phosphate in the system. HMP-PP hydrolase, encoded by cof or nudJ.
- thiamine diphosphate + H2O <-> H+ + phosphate + thiamine phosphate in the system. thiamin pyrophosphate hydrolase;thiamine diphosphate phosphatase, encoded by nudJ.
- CPD0-1181 + H2O -> CPD0-1182 + CPD0-1183 in the system. peptidoglycan DD-endopeptidase MepM;murein DD-endopeptidase;peptidoglycan DD-endopeptidase MepH;meso-diaminopimelic acid-D-alanyl endopeptidase, encoded by yafL or ampH or mepH or nlpC or mepM or pbpG or mepS or mepA or dacB.
- CPD0-1182 + CPD0-1183 -> CPD0-1185 + D-alanine + H+ in the system. L,D-transpeptidase, encoded by ldtD or ldtE.
- CPD0-1185 + H+ + H2O -> CPD0-1183 + CPD0-1184 in the system. peptidoglycan LD-endopeptidase, encoded by mepA.
- N-terminal L-arginyl-L-alpha-amino acid residue + H2O -> L-arginine + N-Terminal amino acid in the system. alkaline phosphatase aminopeptidase, encoded by iap. PMID 6383868, 385340, 337967.
- CPD-12991 + H2O -> Amino-Acids-20 + L-aspartate in the system. isoaspartyl dipeptidase;isoaspartyl dipeptide hydrolase (EC 3.4.19.5), encoded by iadA. PMID 7876157, 4880759.
- fumarate + L-aspartate -> 2-iminosuccinate + H+ + succinate in the system. L-aspartate oxidase, encoded by nadB.
- General-Protein-Substrates + H2O -> 2 H+ + 2 C-terminal proteinogenic amino-acid residue in the system. serine endoprotease, encoded by degQ or degS.
- beta-D-fructofuranose 6-phosphate <-> dihydroxyacetone + D-glyceraldehyde 3-phosphate in the system. fructose-6-phosphate aldolase, encoded by fsaA or fsaB.
- dihydroxyacetone + Hpr-pi-phospho-L-histidines -> glycerone phosphate + PTSH-MONOMER in the system. dihydroxyacetone kinase, encoded by dhaM or dhaL or dhaK.
- glycerone phosphate + H2O -> dihydroxyacetone + phosphate in the system. glycerone phosphate phosphatase, encoded by phoA.
- glycerone phosphate -> methylglyoxal + phosphate in the system. methylglyoxal synthase (EC 4.2.3.3), encoded by mgsA.
- methylglyoxal + H2O -> (R)-lactate + H+ in the system. glyoxalase;glyoxalase III (EC 4.2.1.130), encoded by hchA or yhbO.
- methylglyoxal + NADH + H+ -> acetol + NAD+ in the system. methylglyoxal reductase, encoded by ydjG.
- D-glyceraldehyde 3-phosphate + H2O -> D-glyceraldehyde + phosphate in the system. D-glyceraldehyde 3-phosphate phosphatase, encoded by phoA.
- N-methyl-L-tryptophan + oxygen + H2O -> formaldehyde + hydrogen peroxide + L-tryptophan in the system. N-methyl-L-tryptophan oxidase (EC 1.5.3.2), encoded by solA.
- L-tryptophan + H2O -> ammonium + indole + pyruvate in the system. tryptophanase (EC 4.1.99.1), encoded by tnaA.
- 2,3-dihydroxybenzoate + oxygen -> 2-carboxymuconate + 2 H+ in the system. 2,3-dihydroxybenzoate:oxygen oxidoreductase, encoded by cueO or ftsP.
- 3-sulfino-L-alanine + H2O -> L-alanine + H+ + sulfite in the system. cysteine sulfinate desulfinase, encoded by sufS or csdA.
- D-phenylhydantoin + H2O -> N-carbamoyl-D-phenylglycine + H+ in the system. phenylhydantoinase, encoded by hyuA.
- D-serine -> ammonium + pyruvate in the system. D-serine ammonia-lyase (EC 4.3.1.18), encoded by dsdA.
- 2'-deoxyuridine in DNA + H2O -> DNA with removed adenine mismatch leaving an AP site + uracil in the system. uracil-DNA glycosylase (EC 3.2.2.27), encoded by ung.
- 5,6-dihydrouracil + NAD+ <-> NADH + H+ + uracil in the system. dihydropyrimidine dehydrogenase (EC 1.3.1.1), encoded by preT or preA.
- trans-aconitate + S-Adenosyl-L-methionine -> S-adenosyl-L-homocysteine + (E)-3-(methoxycarbonyl)pent-2-enedioate in the system. trans-aconitate 2-methyltransferase (EC 2.1.1.144), encoded by tam.
- selenophosphate + a 5-[(methylamino)methyl]-2-thiouridine34 in tRNA -> thiophosphate + Mnm5Se2U-containing-tRNAs in the system. tRNA 2-selenouridine synthase, encoded by mnmH.
- ATP + H2O -> ADP + H+ + phosphate in the system. glutathione exporter, encoded by lapB or cydC or cydD.
- ethyl-2-methylacetoacetate + NADPH + H+ -> ethyl-(2R)-methyl-(3S)-hydroxybutanoate + NADP+ in the system. beta-keto ester reductase, encoded by dkgA. PMID 11934293, 9811658, 10427017.
- 1-hexadecanoyl-2-acyl-sn-glycero-3-phosphocholine + lipid A (E. coli) -> 2-Acylglycero-Phosphocholines + hepta-acylated KDO(2)-lipid (A) in the system. Lipid IVA palmitoyltransferase (EC 2.3.1.251), encoded by pagP. PMID 11013210.
- H2O + XTP -> diphosphate + H+ + XMP in the system. xanthosine triphosphate pyrophosphatase (EC 3.6.1.66), encoded by rdgB.
- ammonium + ATP + XMP -> AMP + GMP + diphosphate + 2 H+ in the system. xanthosine-5'-phosphate:ammonia ligase (AMP-forming), encoded by guaA.
- dITP + H2O -> dIMP + diphosphate + H+ in the system. deoxyinosine triphosphate pyrophosphatase (EC 3.6.1.66), encoded by rdgB.
- -Gln- + S-Adenosyl-L-methionine -> S-adenosyl-L-homocysteine + H+ + N(5)-methyl-L-glutamine residue in the system. protein-glutamine N-methyltransferase (EC 2.1.1.298), encoded by ECs_3214.
- NADPH + H+ + trans-Delta2, cis-Delta4-decadienoyl-CoA -> NADP+ + (2E)-dec-2-enoyl-CoA in the system. 2,4-dienoyl-CoA reductase (EC 1.3.1.34), encoded by fadH.
- dGTP + H2O -> 2'-deoxyguanosine + triphosphate + H+ in the system. dGTP triphosphohydrolase (EC 3.1.5.1), encoded by dgt.
- triphosphate + H2O -> diphosphate + phosphate in the system. inorganic triphosphatase;triphosphate phosphatase (EC 3.6.1.25), encoded by phoA or ygiF or ppa.
- DNA-deoxycytidine-thymidine-dimer + hn -> Cytidine-In-Single-Stranded-DNAs + DNA-thymidines in the system. deoxyribodipyrimidine photolyase (EC 4.1.99.3), encoded by phr.
- Deoxynucleoside 3'-phosphate + H2O -> Deoxy-Ribonucleosides + phosphate in the system. 2'-deoxyribonucleoside 3'-monophosphate phosphatase (EC 3.1.3.34), encoded by aphA.
- O-phospho-L-tyrosine + H2O -> phosphate + L-tyrosine in the system. O-phospho-L-tyrosine phosphatase, encoded by aphA.
- 2'-deoxyguanosine 3'-monophosphate + H2O -> 2'-deoxyguanosine + phosphate in the system. 2'-deoxyguanosine 3'-monophosphate phosphatase (EC 3.1.3.34), encoded by aphA.
- 2'-deoxyadenosine 3'-monophosphate + H2O -> 2'-deoxyadenosine + phosphate in the system. 2'-deoxyadenosine 3'-monophosphate phosphatase (EC 3.1.3.34), encoded by aphA.
- 2'-deoxyuridine 3'-monophosphate + H2O -> 2'-deoxyuridine + phosphate in the system. 2'-deoxyuridine 3'-monophosphate phosphatase (EC 3.1.3.34), encoded by aphA.
- 2'-deoxycytidine 3'-monophosphate + H2O -> 2'-deoxycytidine + phosphate in the system. 2'-deoxycytidine 3'-monophosphate phosphatase (EC 3.1.3.34), encoded by aphA.
- cysteamine S-phosphate + H2O -> cysteamine + phosphate in the system. cysteamine S-phosphate phosphatase, encoded by phoA.
- adenosine 2'-monophosphate + H2O -> adenosine + phosphate in the system. 2'AMP phosphatase, encoded by phoA.
- guanosine 2'-monophosphate + H2O -> guanosine + phosphate in the system. 2'GMP phosphatase, encoded by phoA.
- cytidine 2'-monophosphate + H2O -> cytidine + phosphate in the system. 2'CMP phosphatase, encoded by phoA.
- cytidine + GTP -> CMP + GDP + H+ in the system. cytidine kinase (EC 2.7.1.213), encoded by udk.
- uridine 2'-monophosphate + H2O -> phosphate + uridine in the system. 2'UMP phosphatase, encoded by phoA.
- GTP + uridine -> GDP + H+ + UMP in the system. uridine kinase (EC 2.7.1.48), encoded by udk.
- ribose-5-phosphate + H2O -> aldehydo-D-ribose + phosphate in the system. ribose 5-phosphate phosphatase, encoded by phoA.
- L-threonine 3-O-phosphate + H2O -> phosphate + L-threonine in the system. L-threonine O-3-phosphate phosphatase, encoded by phoA or aphA.
- D-tartrate <-> oxaloacetate + H2O in the system. D-tartrate dehydratase (EC 4.2.1.81), encoded by fumA.
- FAD + -Thr- -> AMP + Protein-flavinated-threonines in the system. flavin transferase (EC 2.7.1.180), encoded by apbE. PMID 23558683.
- Cyclic-2-3-Ribonucleoside-Monophosphates + H2O -> 3-Phosphomonucleotides + H+ in the system. 2',3'-cyclic nucleotide 2'-phosphodiesterase (EC 3.1.4.16), encoded by cpdB.
- 3-Phosphomonucleotides + H2O -> phosphate + Ribonucleosides in the system. 3'-nucleotidase;nucleoside 3'-monophosphate phosphatase (EC 3.1.3.6), encoded by umpG or aphA or cpdB.
- (S)-3-hydroxy-(5Z)-tetradecenoyl-CoA + NAD+ <-> 3-oxo-(5Z)-tetradecenoyl-CoA + NADH + H+ in the system. 3-hydroxyacyl-CoA dehydrogenase (EC 1.1.1.211), encoded by fadJ or fadB.
- CoA + 3-oxo-(5Z)-tetradecenoyl-CoA -> acetyl-CoA + (3Z)-dodec-3-enoyl-CoA in the system. 3-ketoacyl-CoA thiolase;acetyl-CoA C-acyltransferase (EC 2.3.1.16), encoded by fadI or fadA.
- glucosyl-(heptosyl)3-Kdo2-lipid A-phosphate + UDP-alpha-D-glucuronate -> glucosyl-(heptosyl)3-glucosyluronate-Kdo2-lipid A-phosphate + H+ + UDP in the system. UDP-glucuronate:LPS(HepIII) glycosyltransferase (EC 2.4.1.17), encoded by waaH.
- scyllo-inositol + NADP+ <-> scyllo-inosose + NADPH + H+ in the system. scyllo-inositol dehydrogenase (NADP+) (EC 1.1.1.371), encoded by ydgJ or yhhX. PMID 20133360.
- CDP-DAG + H2O -> CMP + 1-acyl-2-hexadecenoyl-sn-glycero-3-phosphate + 2 H+ in the system. CDP-diacylglycerol diphosphatase (EC 3.6.1.26), encoded by cdh.
- dUMP + H2O -> 2'-deoxyuridine + phosphate in the system. dUMP phosphohydrolase (EC 3.1.3.89), encoded by yfbR. PMID 15489502.
- dGMP + H2O -> 2'-deoxyguanosine + phosphate in the system. dGMP 5'-phosphate phosphohydrolase;dGMP phosphatase (EC 3.1.3.89), encoded by phoA or umpG. PMID 15489502.
- glycerophosphoserine + H2O -> sn-glycerol 3-phosphate + H+ + L-serine in the system. glycerophosphoserine phosphodiesterase (EC 3.1.4.46), encoded by ugpQ. PMID 18083802.
- 3 2,3-dihydroxybenzoate + 6 ATP + 3 L-serine -> 6 AMP + enterobactin + 6 diphosphate + 3 H+ in the system. enterobactin synthase (EC 6.3.2.14), encoded by entD or entE.
- enterobactin + 3 H2O -> 3 N-(2,3-dihydroxybenzoyl)-L-serine + 3 H+ in the system. enterochelin esterase, encoded by fes.
- NADP+ + L-serine -> 2-aminomalonate semialdehyde + NADPH + H+ in the system. 3-hydroxy acid dehydrogenase, encoded by ydfG.
- L-serine -> ammonium + pyruvate in the system. L-serine dehydratase;L-serine ammonia-lyase;serine deaminase;L-serine deaminase (EC 4.3.1.17), encoded by tdcG_1 or tdcG_2 or tdcG_3 or tdcB.
- (1S,2R)-1-C-(indol-3-yl)glycerol 3-phosphate + L-serine -> D-glyceraldehyde 3-phosphate + L-tryptophan + H2O in the system. tryptophan synthase (EC 4.2.1.20), encoded by trpA or trpB.
- adenosine 2',3'-cyclic monophosphate + H2O -> adenosine 3'-monophosphate + H+ in the system. adenosine 2'3'-cyclic phosphodiesterase (EC 3.1.4.16), encoded by cpdB. PMID 3005231.
- adenosine 3'-monophosphate + H2O -> adenosine + phosphate in the system. adenosine 3' nucleotidase;adenosine 3'-phosphate phosphohydrolase;3'AMP phosphatase (EC 3.1.3.6), encoded by phoA or umpG or cpdB. PMID 15489502.
- cytidine 2',3'-cyclic monophosphate + H2O -> cytidine-3'-monophosphate + H+ in the system. cytidine 2'3'-cyclic phosphodiesterase (EC 3.1.4.16), encoded by cpdB. PMID 3005231.
- cytidine-3'-monophosphate + H2O -> cytidine + phosphate in the system. cytidine 3' nucleotidase;3'CMP phosphatase;cytidine 3'-phosphate phosphohydrolase (EC 3.1.3.6), encoded by phoA or umpG or cpdB. PMID 15489502.
- Carboxylic-esters + H2O -> Alcohols + Carboxylates + H+ in the system. carboxylesterase;carboxylic ester hydrolase (EC 3.1.1.1), encoded by bioH or yjfP.
- uridine 2'3'-cyclic monophosphate + H2O -> uridine 3'-monophosphate + H+ in the system. uridine 2'3'-cyclic phosphodiesterase (EC 3.1.4.16), encoded by cpdB. PMID 3005231.
- uridine 3'-monophosphate + H2O -> phosphate + uridine in the system. uridine 3' nucleotidase;3'UMP phosphatase (EC 3.1.3.6), encoded by phoA or cpdB. PMID 2158995.
- beta-L-arabinofuranosyl-(1rarr2)-beta-L-arabinofuranose + H2O -> 2 beta-L-arabinofuranose in the system. beta-L-arabinofuranosidase (EC 3.2.1.185), encoded by ECs_4459. PMID 21914802.
- carbonic acid <-> CO2 + H2O in the system. carbonic anhydrase (EC 4.2.1.1), encoded by can.
- ammonium + ATP + hydrogencarbonate <-> ADP + carbamoyl phosphate + H+ + H2O in the system. carbamate kinase (EC 2.7.2.2), encoded by yahI. PMID 16590733, 11078889.
- ATP + carbamoyl phosphate + C-terminal L-cysteine + H2O -> AMP + C-terminal S-carboxamide-L-cysteinyl residue + diphosphate + H+ + phosphate in the system. carbamoyltransferase, encoded by hypF.
- ATP + C-terminal S-carboxamide-L-cysteinyl residue -> ADP + HypE-S-cyanate + H+ + phosphate in the system. [HypE]-S-carboxamide dehydratase, encoded by hypE. PMID 15291820.
- AMP + GTP -> ADP + GDP in the system. AMP kinase (GTP) (EC 2.7.4.4), encoded by adk. PMID 8650159.
- glycerophosphoglycerol + H2O -> glycerol + sn-glycerol 3-phosphate + H+ in the system. glycerophosphoglycerol phosphodiesterase (EC 3.1.4.46), encoded by ugpQ. PMID 18083802.
- guanosine 2',3'-cyclic monophosphate + H2O -> guanosine 3'-monophosphate + H+ in the system. guanosine 2'3'-cyclic phosphodiesterase (EC 3.1.4.16), encoded by cpdB.
- guanosine 3'-monophosphate + H2O -> guanosine + phosphate in the system. guanosine 3' nucleotidase (EC 3.1.3.6), encoded by cpdB. PMID 15489502.
- 2 ATP + 2 cob(II)inamide + Reduced-Flavoproteins -> 2 adenosylcobinamide + Oxidized-Flavoproteins + 2 triphosphate + 2 H+ in the system. cobinamide adenosyltransferase (EC 2.5.1.17), encoded by ECs_0756 or btuR.
- adenosylcobinamide + GTP -> adenosyl-cobinamide phosphate + GDP + H+ in the system. GTP:adenosylcobinamide phosphotransferase (EC 2.7.1.156), encoded by cobU.
- adenosylcobinamide + NTP -> adenosyl-cobinamide phosphate + H+ + NDP in the system. purine triphosphate:adenosylcobinamide phosphotransferase;adenosylcobinamide kinase (EC 2.7.1.156), encoded by cobU.
- 8-oxo-GDP + H2O -> 8-oxo-GMP + H+ + phosphate in the system. 8-oxo-guanine diphosphate phosphatase;8-oxo-GDP diphosphatase, encoded by mutT. PMID 22556419.
- Beta-Lactams + H2O -> CPD-8550 + H+ in the system. carbapenemase;beta-lactamase;PSE-4 beta-lactamase;penicillinase (EC 3.5.2.6), encoded by dacA or dacD or ampC.
- ATP + H2O -> ADP + H+ + phosphate in the system. ATPase;ATP phosphatase;ATP triphosphatase (EC 3.6.1.15, 3.6.1.3), encoded by ychF or ravA.
- ATP + H2O -> AMP + diphosphate + H+ in the system. ATP pyrophosphatase (EC 3.6.1.8), encoded by ycaO.
- Aryl-sulfates + H2O -> H+ + Phenols + sulfate in the system. arylsulfatase (EC 3.1.6.1), encoded by aslA.
- 3 NADH + nitrite + 5 H+ -> ammonium + 3 NAD+ + 2 H2O in the system. nitrite reductase - NADH dependent (EC 1.7.1.15), encoded by nirB or nirD. PMID 4147887, 7030314, 6297458, 1435259.
- Orthophosphoric-Monoesters + H2O -> Alcohols + phosphate in the system. alkaline phosphatase (EC 3.1.3.1), encoded by phoA.
- NAD+ + Primary-Alcohols <-> Aldehydes + NADH + H+ in the system. alcohol dehydrogenase (EC 1.1.1.1), encoded by adhE or adhP.
- ATP -> cyclic-AMP + diphosphate in the system. adenylate cyclase (EC 4.6.1.1), encoded by cyaA.
- cyclic-AMP + H2O -> AMP + H+ in the system. cAMP phosphodiesterase (EC 3.1.4.53), encoded by cpdA.
- Acyl-Phosphates + H2O -> Carboxylates + H+ + phosphate in the system. acylphosphatase (EC 3.6.1.7), encoded by yccX.
- isethionate + FMNH2 + oxygen -> FMN + glycolaldehyde + 2 H+ + sulfite + H2O in the system. isethionate monooxygenase (EC 1.14.14.5), encoded by ssuD. PMID 10480865.